# De Novo Triacylglycerol Biosynthesis TG(a-21:0/12:0/8:0) (SMP0037906, PW038810)

Organism: Homo sapiens
Category: Metabolic

## Summary
A triglyceride (TG, triacylglycerol, TAG, or triacylglyceride) is an ester derived from glycerol and three fatty acids. Triglycerides are the main constituents of body fat in humans and other animals, as well as vegetable fat. They are also present in the blood to enable the bidirectional transference of adipose fat and blood glucose from the liver, and are a major component of human skin oils. (Wikipedia) De novo biosynthesis of triglycerides is also known as the phosphatidic acid pathway, and it is mainly associated with the liver and adipose tissue. All membrane-localized enzymes are coloured dark green in the image. First, dihydroxyacetone phosphate (or glycerone phosphate) from glycolysis is used by the cytosolic enzyme glycerol-3-phosphate dehydrogenase [NAD(+)] to synthesize sn-glycerol 3-phosphate. Second, the mitochondrial outer membrane enzyme glycerol-3-phosphate acyltransferase esterifies an acyl-group to the sn-1 position of sn-glycerol 3-phosphate to form 1-acyl-sn-glycerol 3-phosphate (lysophosphatidic acid or LPA). The next three steps are localized to the endoplasmic reticulum membrane. The enzyme 1-acyl-sn-glycerol-3-phosphate acyltransferase converts LPA into phosphatidic acid (1,2-diacyl-sn-glycerol 3-phosphate) by esterifying an acyl-group to the sn-2 position of the glycerol backbone. Next, magnesium-dependent phosphatidate phosphatase catalyzes the conversion of phosphatidic acid into diacylglycerol. Last, the enzyme diacylglycerol O-acyltransferase synthesizes triacylglycerol from diacylglycerol and a fatty acyl-CoA.

## Reactions and transport
1. NADH + Dihydroxyacetone phosphate + Hydrogen Ion => NAD + Glycerol 3-phosphate; catalysed by Glycerol-3-phosphate dehydrogenase [NAD(+)], cytoplasmic (GPD1)
2. Anteisoheneicosanoyl-CoA + Glycerol 3-phosphate => Coenzyme A + LPA(a-21:0/0:0); catalysed by Glycerol-3-phosphate acyltransferase 1, mitochondrial (GPAM)
3. Lauroyl-CoA + LPA(a-21:0/0:0) => Coenzyme A + PA(a-21:0/12:0); catalysed by 1-acyl-sn-glycerol-3-phosphate acyltransferase alpha (AGPAT1)
4. PA(a-21:0/12:0) + Water => DG(a-21:0/12:0/0:0) + Phosphate; catalysed by Phosphatidate phosphatase LPIN1 (LPIN1)
5. DG(a-21:0/12:0/0:0) + Octanoyl-CoA => Coenzyme A + TG(a-21:0/12:0/8:0); catalysed by Diacylglycerol O-acyltransferase 1 (DGAT1)

## Linked pathways
Glycolysis via Dihydroxyacetone phosphate

## Proteins
Glycerol-3-phosphate acyltransferase 1, mitochondrial (GPAM, Q9HCL2); Glycerol-3-phosphate dehydrogenase [NAD(+)], cytoplasmic (GPD1, P21695); 1-acyl-sn-glycerol-3-phosphate acyltransferase alpha (AGPAT1, Q99943); Diacylglycerol O-acyltransferase 1 (DGAT1, O75907); Phosphatidate phosphatase LPIN1 (LPIN1, Q14693)

## Metabolites
Anteisoheneicosanoyl-CoA; Coenzyme A; DG(a-21:0/12:0/0:0); Dihydroxyacetone phosphate; Glycerol 3-phosphate; Hydrogen Ion; LPA(a-21:0/0:0); Lauroyl-CoA; NAD; NADH; Octanoyl-CoA; PA(a-21:0/12:0); Phosphate; TG(a-21:0/12:0/8:0); Water

## References
PMID 18238778, PMID 21873652, PMID 16214399, PMID 8944226, PMID 24549054, PMID 7772607, PMID 14702039, PMID 17974005